One subsystem of AGORA2 Aeromonas caviae Ae398, a genome-scale metabolic model of Aeromonas caviae Ae398, version 2.01: 10 reactions and 9 genes.

1. acetyl-CoA C-acyltransferase (butanoyl-CoA) (r), EC 2.3.1.16
   Acetyl-CoA + Butanoyl-CoA <=> 3-Oxohexanoyl-CoA + Coenzyme A  (cytosol)
   Genes: g.3542.peg.1325 or (g.3542.peg.652 or g.3542.peg.1763) or g.3542.peg.652

2. acetyl-CoA C-acyltransferase (hexanoyl-CoA) (r), EC 2.3.1.16
   Acetyl-CoA + Hexanoyl-CoA (n-C6:0CoA) <=> 3-Oxooctanoyl-CoA + Coenzyme A  (cytosol)
   Genes: g.3542.peg.1325 or (g.3542.peg.1763 or g.3542.peg.652)

3. acetyl-CoA C-acyltransferase (octanoyl-CoA) (r), EC 2.3.1.16
   Acetyl-CoA + Octanoyl-CoA (n-C8:0CoA) <=> 3-Oxodecanoyl-CoA + Coenzyme A  (cytosol)
   Genes: g.3542.peg.1325 or (g.3542.peg.1763 or g.3542.peg.652)

4. acetyl-CoA C-acyltransferase (decanoyl-CoA) (r), EC 2.3.1.16
   Acetyl-CoA + Decanoyl-CoA (n-C10:0CoA) <=> 3-Oxododecanoyl-CoA + Coenzyme A  (cytosol)
   Genes: g.3542.peg.1325 or (g.3542.peg.652 or g.3542.peg.1763)

5. acetyl-CoA C-acyltransferase (dodecanoyl-CoA) (r), EC 2.3.1.16
   Acetyl-CoA + Dodecanoyl-CoA (n-C12:0CoA) <=> 3-Oxotetradecanoyl-CoA + Coenzyme A  (cytosol)
   Genes: g.3542.peg.1325 or (g.3542.peg.1763 or g.3542.peg.652)

6. acetyl-CoA C-acyltransferase (tetradecanoyl-CoA) (r), EC 2.3.1.16
   Acetyl-CoA + Tetradecanoyl-CoA (n-C14:0CoA) <=> 3-oxopalmitoyl-CoA(4-) + Coenzyme A  (cytosol)
   Genes: g.3542.peg.1325 or (g.3542.peg.652 or g.3542.peg.1763)

7. Acetyl Coenzyme A Carboxylase, EC 6.4.1.2
   Acetyl-CoA + ATP + Bicarbonate => ADP + proton + Malonyl-CoA + hydrogenphosphate  (cytosol)
   Genes: 878320.4.peg.1872

8. Malonyl Coenzyme A-Acp Transacylase, EC 2.3.1.85
   acyl carrier protein + Malonyl-CoA <=> Coenzyme A + Malonyl-[acyl-carrier protein]  (cytosol)
   Genes: 878320.4.peg.1872

9. fatty-acyl-ACP hydrolase, EC 3.1.2.21
   Water + Octanoyl-ACP (n-C8:0ACP) => acyl carrier protein + proton + octanoate (n-C8:0)  (cytosol)
   Genes: g.3542.peg.1959

10. Acetyl Coenzyme A Acp Transacylase, EC 2.3.1.38
   acyl carrier protein + Acetyl-CoA <=> Acetyl-ACP + Coenzyme A  (cytosol)
   Genes: (g.3542.peg.1994 or g.3542.peg.69 or g.3542.peg.302) and g.3542.peg.1071

Genes: g.3542.peg.1325, g.3542.peg.652, g.3542.peg.1763, 878320.4.peg.1872, g.3542.peg.1994, g.3542.peg.69, g.3542.peg.302, g.3542.peg.1071, g.3542.peg.1959

Subsystem: Fatty acid oxidation